Nucleotide metabolism - Corynebacterium diphtheriae HC04
KEGG pathway cda01232
Organism: Corynebacterium diphtheriae HC04 (Prokaryotes > Bacteria > Actinomycetota > Corynebacterium)
The steps and any description are KEGG's general ones. This genome's genes are matched to them by orthology.
Class: Pathway map

[Deoxyribonucleotide biosynthesis, ADP/GDP/CDP/UDP => dATP/dGTP/dCTP/dUTP (module M00053, complete in this genome)]
1) ADP => dADP. dADP + Thioredoxin disulfide + H2O <=> Thioredoxin + ADP (R02017, EC 1.17.4.1). Catalysed by ribonucleoside-diphosphate reductase alpha chain: nrdE (CDHC04_1755); ribonucleoside-diphosphate reductase beta chain: nrdF1 (CDHC04_1752), nrdF2 (CDHC04_1809).
2) dADP <=> dATP. ATP + dADP <=> ADP + dATP (R01137, EC 2.7.4.6). Catalysed by nucleoside-diphosphate kinase: ndk (CDHC04_1676).
3) New starting compound: GDP => dGDP. dGDP + Thioredoxin disulfide + H2O <=> GDP + Thioredoxin (R02019, EC 1.17.4.1). Catalysed by ribonucleoside-diphosphate reductase alpha chain: nrdE; ribonucleoside-diphosphate reductase beta chain: nrdF1, nrdF2.
4) dGDP <=> dGTP. ATP + dGDP <=> ADP + dGTP (R01857, EC 2.7.4.6). Catalysed by nucleoside-diphosphate kinase: ndk.
5) New starting compound: CDP => dCDP. dCDP + Thioredoxin disulfide + H2O <=> Thioredoxin + CDP (R02024, EC 1.17.4.1). Catalysed by ribonucleoside-diphosphate reductase alpha chain: nrdE; ribonucleoside-diphosphate reductase beta chain: nrdF1, nrdF2.
6) dCDP <=> dCTP. ATP + dCDP <=> ADP + dCTP (R02326, EC 2.7.4.6). Catalysed by nucleoside-diphosphate kinase: ndk.
7) New starting compound: UDP <=> dUDP. dUDP + Thioredoxin disulfide + H2O <=> Thioredoxin + UDP (R02018, EC 1.17.4.1). Catalysed by ribonucleoside-diphosphate reductase alpha chain: nrdE; ribonucleoside-diphosphate reductase beta chain: nrdF1, nrdF2.
8) dUDP <=> dUTP. ATP + dUDP <=> ADP + dUTP (R02331, EC 2.7.4.6). Catalysed by nucleoside-diphosphate kinase: ndk.

[Pyrimidine deoxyribonucleotide biosynthesis, UDP => dTTP (module M00938, complete in this genome)]
1) UDP <=> dUDP. Reaction R02018 (nrdE, nrdF1, nrdF2), as in step 7 of module M00053.
2) dUDP <=> dUTP. Reaction R02331 (ndk), as in step 8 of module M00053.
3) dUTP => dUMP. dUTP + H2O <=> dUMP + Diphosphate (R02100, EC 3.6.1.23). Catalysed by dUTP diphosphatase: dut2 (CDHC04_1322).
4) dUMP => dTMP. dUMP + 5,10-Methylenetetrahydrofolate <=> Dihydrofolate + dTMP (R02101, EC 2.1.1.45). Catalysed by thymidylate synthase: thyA (CDHC04_0746). Alternatively: 5,10-Methylenetetrahydrofolate + dUMP + NADPH + H+ <=> Tetrahydrofolate + dTMP + NADP+ (R06613, EC 2.1.1.148). Catalysed by thymidylate synthase (FAD): thyX2 (CDHC04_1386).
5) dTMP => dTDP. ATP + dTMP <=> ADP + dTDP (R02094, EC 2.7.4.9). Catalysed by dTMP kinase: tmk (CDHC04_0597).
6) dTDP <=> dTTP. ATP + dTDP <=> ADP + dTTP (R02093, EC 2.7.4.6). Catalysed by nucleoside-diphosphate kinase: ndk.

[Guanine ribonucleotide biosynthesis, IMP => GDP,GTP (module M00050, complete in this genome)]
1) IMP => Xanthosine 5'-phosphate. IMP + NAD+ + H2O <=> Xanthosine 5'-phosphate + NADH + H+ (R01130, EC 1.1.1.205). Catalysed by IMP dehydrogenase: guaB (CDHC04_0485), CDHC04_0486.
2) Xanthosine 5'-phosphate => GMP. ATP + Xanthosine 5'-phosphate + Ammonia <=> AMP + Diphosphate + GMP (R01230, EC 6.3.5.2). Catalysed by GMP synthase (glutamine-hydrolysing): guaA (CDHC04_0499), CDHC04_1196. Alternatively: ATP + Xanthosine 5'-phosphate + L-Glutamine + H2O <=> AMP + Diphosphate + GMP + L-Glutamate (R01231, EC 6.3.5.2). Catalysed by GMP synthase (glutamine-hydrolysing): guaA, CDHC04_1196.
3) GMP <=> GDP. ATP + GMP <=> ADP + GDP (R00332, EC 2.7.4.8). Catalysed by guanylate kinase: gmk (CDHC04_1238).
4) GDP <=> GTP. ATP + GDP <=> ADP + GTP (R00330, EC 2.7.4.6). Catalysed by nucleoside-diphosphate kinase: ndk.

[Adenine ribonucleotide biosynthesis, IMP => ADP,ATP (module M00049, complete in this genome)]
1) IMP => N6-(1,2-Dicarboxyethyl)-AMP. GTP + IMP + L-Aspartate <=> GDP + Orthophosphate + N6-(1,2-Dicarboxyethyl)-AMP (R01135, EC 6.3.4.4). Catalysed by adenylosuccinate synthase: purA (CDHC04_1985).
2) N6-(1,2-Dicarboxyethyl)-AMP => AMP. N6-(1,2-Dicarboxyethyl)-AMP <=> Fumarate + AMP (R01083, EC 4.3.2.2). Catalysed by adenylosuccinate lyase: purB (CDHC04_1816).
3) AMP <=> ADP. ATP + AMP <=> 2 ADP (R00127, EC 2.7.4.3). Catalysed by adenylate kinase: adk (CDHC04_0444).
4) ADP <=> ATP. ATP + NDP <=> ADP + Nucleoside triphosphate (R00331, EC 2.7.4.6). Catalysed by nucleoside-diphosphate kinase: ndk.

[Adenine ribonucleotide degradation, AMP => Urate (module M00958, partly present)]
1) AMP => IMP. Reaction R00181. No gene is listed for this step.
2) IMP => Inosine. IMP + H2O <=> Inosine + Orthophosphate (R01126, EC 3.1.3.5). Catalysed by 5'-nucleotidase: CDHC04_1591.
3) From the substrate of step 1: AMP => Adenosine. AMP + H2O <=> Adenosine + Orthophosphate (R00183, EC 3.1.3.5). Catalysed by 5'-nucleotidase: CDHC04_1591.
4) Adenosine => Inosine. Adenosine + H2O <=> Inosine + Ammonia (R01560, EC 3.5.4.4). Catalysed by adenosine deaminase: CDHC04_0545; purine-nucleoside/S-methyl-5'-thioadenosine phosphorylase / adenosine deaminase: CDHC04_1506.
5) Inosine <=> Hypoxanthine. Inosine + Orthophosphate <=> Hypoxanthine + alpha-D-Ribose 1-phosphate (R01863, EC 2.4.2.1). Catalysed by purine-nucleoside phosphorylase: deoD (CDHC04_0187); purine-nucleoside/S-methyl-5'-thioadenosine phosphorylase / adenosine deaminase: CDHC04_1506.
6) Hypoxanthine => Xanthine. Reaction R01768 or R01769. No gene is listed for this step.
7) Xanthine => Urate. Reaction R02103 or R02107. No gene is listed for this step.

[Pyrimidine ribonucleotide biosynthesis, UMP => UDP/UTP,CDP/CTP (module M00052, partly present)]
1) UMP <=> UDP. ATP + UMP <=> ADP + UDP (R00158, EC 2.7.4.22). Catalysed by uridylate kinase: pyrH (CDHC04_1427).
2) UDP <=> UTP. ATP + UDP <=> ADP + UTP (R00156, EC 2.7.4.6). Catalysed by nucleoside-diphosphate kinase: ndk.
3) UTP => CTP. Reaction R00571 or R00573. No gene is listed for this step.
4) CTP <=> CDP. ATP + CDP <=> ADP + CTP (R00570, EC 2.7.4.6). Catalysed by nucleoside-diphosphate kinase: ndk.

[Guanine ribonucleotide degradation, GMP => Urate (module M00959, partly present)]
1) GMP => Guanosine. GMP + H2O <=> Guanosine + Orthophosphate (R01227, EC 3.1.3.5). Catalysed by 5'-nucleotidase: CDHC04_1591.
2) Guanosine <=> Guanine. Guanosine + Orthophosphate <=> Guanine + alpha-D-Ribose 1-phosphate (R02147, EC 2.4.2.1). Catalysed by purine-nucleoside phosphorylase: deoD; purine-nucleoside/S-methyl-5'-thioadenosine phosphorylase / adenosine deaminase: CDHC04_1506.
3) Guanine => Xanthine. Reaction R01676. No gene is listed for this step.
4) Xanthine => Urate. Reaction R02103 or R02107. No gene is listed for this step.

[Further reactions]
  Adenine <=> AMP. AMP + Diphosphate <=> Adenine + 5-Phospho-alpha-D-ribose 1-diphosphate (R00190, EC 2.4.2.7). Catalysed by adenine phosphoribosyltransferase: apt (CDHC04_1274).
  Hypoxanthine => IMP. IMP + Diphosphate <=> Hypoxanthine + 5-Phospho-alpha-D-ribose 1-diphosphate (R01132, EC 2.4.2.8). Catalysed by hypoxanthine phosphoribosyltransferase: hpt (CDHC04_1876), hpt2 (CDHC04_1916).
  dGTP => Deoxyguanosine. dGTP + H2O <=> Deoxyguanosine + Triphosphate (R01856, EC 3.1.5.1). Catalysed by dGTPase: dgt (CDHC04_1600).
  dGMP => Deoxyguanosine. dGMP + H2O <=> Deoxyguanosine + Orthophosphate (R01968, EC 3.1.3.5). Catalysed by 5'-nucleotidase: CDHC04_1591.
  Deoxyguanosine <=> Guanine. Deoxyguanosine + Orthophosphate <=> Guanine + 2-Deoxy-D-ribose 1-phosphate (R01969, EC 2.4.2.1). Catalysed by purine-nucleoside phosphorylase: deoD.
  Guanine => GMP. GMP + Diphosphate <=> Guanine + 5-Phospho-alpha-D-ribose 1-diphosphate (R01229, EC 2.4.2.8). Catalysed by hypoxanthine phosphoribosyltransferase: hpt, hpt2.
  dGMP <=> dGDP. ATP + dGMP <=> ADP + dGDP (R02090, EC 2.7.4.8). Catalysed by guanylate kinase: gmk.
  Uracil => UMP. UMP + Diphosphate <=> Uracil + 5-Phospho-alpha-D-ribose 1-diphosphate (R00966, EC 2.4.2.9). Catalysed by uracil phosphoribosyltransferase: upp (CDHC04_0549); pyrimidine operon attenuation protein / uracil phosphoribosyltransferase: pyrR (CDHC04_1245).
  UMP => Uridine. UMP + H2O <=> Uridine + Orthophosphate (R00963, EC 3.1.3.5). Catalysed by 5'-nucleotidase: CDHC04_1591.
  Uridine => Uracil. Uridine + H2O <=> Uracil + D-Ribose (R01080, EC 3.2.2.3). Catalysed by inosine/uridine nucleosidase: iunH (CDHC04_1650).
  CMP => Cytidine. CMP + H2O <=> Cytidine + Orthophosphate (R00511, EC 3.1.3.5). Catalysed by 5'-nucleotidase: CDHC04_1591.
  CMP <=> CDP. ATP + CMP <=> ADP + CDP (R00512, EC 2.7.4.25). Catalysed by CMP/dCMP kinase: cmk (CDHC04_1110).
  dUMP => dUDP. ATP + dUMP <=> ADP + dUDP (R02098, EC 2.7.4.9). Catalysed by dTMP kinase: tmk.
  dUMP => Deoxyuridine. dUMP + H2O <=> Deoxyuridine + Orthophosphate (R02102, EC 3.1.3.5). Catalysed by 5'-nucleotidase: CDHC04_1591.
  dCMP => Deoxycytidine. dCMP + H2O <=> Deoxycytidine + Orthophosphate (R01664, EC 3.1.3.5). Catalysed by 5'-nucleotidase: CDHC04_1591.
  dCMP <=> dCDP. ATP + dCMP <=> ADP + dCDP (R01665, EC 2.7.4.25). Catalysed by CMP/dCMP kinase: cmk.
  dCTP => dUTP. dCTP + H2O <=> dUTP + Ammonia (R02325, EC 3.5.4.13). Catalysed by dCTP deaminase: dcd (CDHC04_2066).
  dTMP => Thymidine. dTMP + H2O <=> Thymidine + Orthophosphate (R01569, EC 3.1.3.5). Catalysed by 5'-nucleotidase: CDHC04_1591.
  dTTP => dTMP. dTTP + H2O <=> dTMP + Diphosphate (R11323, EC 3.6.1.-). Catalysed by nucleoside triphosphate pyrophosphatase: maf (CDHC04_0560).
  Inosine => Hypoxanthine. Inosine + H2O <=> Hypoxanthine + D-Ribose (R01770, EC 3.2.2.1, 3.2.2.2). Catalysed by purine nucleosidase: CDHC04_2240; inosine/uridine nucleosidase: iunH.
  Adenosine => Adenine. Adenosine + H2O <=> Adenine + D-Ribose (R01245, EC 3.2.2.1). Catalysed by purine nucleosidase: CDHC04_2240.
  Adenosine <=> Adenine. Adenosine + Orthophosphate <=> Adenine + alpha-D-Ribose 1-phosphate (R01561, EC 2.4.2.1). Catalysed by purine-nucleoside phosphorylase: deoD; purine-nucleoside/S-methyl-5'-thioadenosine phosphorylase / adenosine deaminase: CDHC04_1506.
  Xanthine => Xanthosine 5'-phosphate. Xanthosine 5'-phosphate + Diphosphate <=> Xanthine + 5-Phospho-alpha-D-ribose 1-diphosphate (R02142, EC 2.4.2.8). Catalysed by hypoxanthine phosphoribosyltransferase: hpt, hpt2.
  Xanthosine 5'-phosphate => Xanthosine. Xanthosine 5'-phosphate + H2O <=> Xanthosine + Orthophosphate (R02719, EC 3.1.3.5). Catalysed by 5'-nucleotidase: CDHC04_1591.
  Xanthosine => Xanthine. Xanthosine + H2O <=> Xanthine + D-Ribose (R02143, EC 3.2.2.1). Catalysed by purine nucleosidase: CDHC04_2240.
  Xanthosine <=> Xanthine. Xanthosine + Orthophosphate <=> Xanthine + alpha-D-Ribose 1-phosphate (R02297, EC 2.4.2.1). Catalysed by purine-nucleoside phosphorylase: deoD.
  ATP => dATP. ATP + Formate <=> dATP + CO2 + H2O (R11634, EC 1.1.98.6). Catalysed by ribonucleoside-triphosphate reductase (formate): CDHC04_0371.
  GTP => dGTP. GTP + Formate <=> dGTP + CO2 + H2O (R11633, EC 1.1.98.6). Catalysed by ribonucleoside-triphosphate reductase (formate): CDHC04_0371.
  UTP => UMP. UTP + H2O <=> UMP + Diphosphate (R00662, EC 3.6.1.-). Catalysed by nucleoside triphosphate pyrophosphatase: maf.
  UTP => dUTP. UTP + Formate <=> dUTP + CO2 + H2O (R11635, EC 1.1.98.6). Catalysed by ribonucleoside-triphosphate reductase (formate): CDHC04_0371.
  CTP => CMP. CTP + H2O <=> CMP + Diphosphate (R00515, EC 3.6.1.-). Catalysed by nucleoside triphosphate pyrophosphatase: maf.
  CTP => dCTP. CTP + Formate <=> dCTP + CO2 + H2O (R11636, EC 1.1.98.6). Catalysed by ribonucleoside-triphosphate reductase (formate): CDHC04_0371.
  Guanosine => Guanine. Guanosine + H2O <=> Guanine + D-Ribose (R01677, EC 3.2.2.1). Catalysed by purine nucleosidase: CDHC04_2240.
  XTP => Xanthosine 5'-phosphate. XTP + H2O <=> Xanthosine 5'-phosphate + Diphosphate (R02720, EC 3.6.1.66). Catalysed by XTP/dITP diphosphohydrolase: CDHC04_1731.
  dIDP <=> dITP. ATP + dIDP <=> ADP + dITP (R03530, EC 2.7.4.6). Catalysed by nucleoside-diphosphate kinase: ndk.
  dITP => 2'-Deoxyinosine 5'-phosphate. dITP + H2O <=> 2'-Deoxyinosine 5'-phosphate + Diphosphate (R03531, EC 3.6.1.66). Catalysed by XTP/dITP diphosphohydrolase: CDHC04_1731.
  2'-Deoxyinosine 5'-phosphate => Deoxyinosine. 2'-Deoxyinosine 5'-phosphate + H2O <=> Deoxyinosine + Orthophosphate (R12958, EC 3.1.3.5). Catalysed by 5'-nucleotidase: CDHC04_1591.
  Deoxyinosine <=> Hypoxanthine. Deoxyinosine + Orthophosphate <=> Hypoxanthine + 2-Deoxy-D-ribose 1-phosphate (R02748, EC 2.4.2.1). Catalysed by purine-nucleoside phosphorylase: deoD.
  IDP <=> ITP. ATP + IDP <=> ADP + ITP (R00722, EC 2.7.4.6). Catalysed by nucleoside-diphosphate kinase: ndk.
  dAMP <=> dADP. ATP + dAMP <=> ADP + dADP (R01547, EC 2.7.4.3). Catalysed by adenylate kinase: adk.
  dAMP => Deoxyadenosine. dAMP + H2O <=> Deoxyadenosine + Orthophosphate (R02088, EC 3.1.3.5). Catalysed by 5'-nucleotidase: CDHC04_1591.
  Deoxyadenosine => Deoxyinosine. Deoxyadenosine + H2O <=> Deoxyinosine + Ammonia (R02556, EC 3.5.4.4). Catalysed by adenosine deaminase: CDHC04_0545.
  Deoxyadenosine <=> Adenine. Deoxyadenosine + Orthophosphate <=> Adenine + 2-Deoxy-D-ribose 1-phosphate (R02557, EC 2.4.2.1). Catalysed by purine-nucleoside phosphorylase: deoD.

[Modules complete in this genome]
  Adenine ribonucleotide biosynthesis, IMP => ADP,ATP (M00049)
  Guanine ribonucleotide biosynthesis, IMP => GDP,GTP (M00050)
  Deoxyribonucleotide biosynthesis, ADP/GDP/CDP/UDP => dATP/dGTP/dCTP/dUTP (M00053)
  Pyrimidine deoxyribonucleotide biosynthesis, UDP => dTTP (M00938)
